# Cardiolipin Biosynthesis CL(11:0/i-19:0/i-19:0/i-19:0) (SMP0188763)

Organism: Homo sapiens
Category: Metabolite Pathway / Metabolic

## Summary
Cardiolipin (CL) is an important component of the inner mitochondrial membrane where it constitutes about 20% of the total lipid composition. It is essential for the optimal function of numerous enzymes that are involved in mitochondrial energy metabolism (Wikipedia). Cardiolipin biosynthesis occurs mainly in the mitochondria, but there also exists an alternative synthesis route for CDP-diacylglycerol that takes place in the endoplasmic reticulum. This second route may supplement this pathway. All membrane-localized enzymes are coloured dark green in the image. First, dihydroxyacetone phosphate (or glycerone phosphate) from glycolysis is used by the cytosolic enzyme glycerol-3-phosphate dehydrogenase [NAD(+)] to synthesize sn-glycerol 3-phosphate. Second, the mitochondrial outer membrane enzyme glycerol-3-phosphate acyltransferase esterifies an acyl-group to the sn-1 position of sn-glycerol 3-phosphate to form 1-acyl-sn-glycerol 3-phosphate (lysophosphatidic acid or LPA). Third, the enzyme 1-acyl-sn-glycerol-3-phosphate acyltransferase converts LPA into phosphatidic acid (PA or 1,2-diacyl-sn-glycerol 3-phosphate) by esterifying an acyl-group to the sn-2 position of the glycerol backbone. PA is then transferred to the inner mitochondrial membrane to continue cardiolipin synthesis. Fourth, magnesium-dependent phosphatidate cytidylyltransferase catalyzes the conversion of PA into CDP-diacylglycerol. Fifth, CDP-diacylglycerol--glycerol-3-phosphate 3-phosphatidyltransferase synthesizes phosphatidylglycerophosphate (PGP). Sixth, phosphatidylglycerophosphatase and protein-tyrosine phosphatase dephosphorylates PGP to form phosphatidylglycerol (PG). Last, cardiolipin synthase catalyzes the synthesis of cardiolipin by transferring a phosphatidyl group from a second CDP-diacylglycerol to PG. It requires a divalent metal cation cofactor.

## References
PMID 16678169, PMID 21173190, PMID 22409430, PMID 18238778, PMID 16460752, PMID 24549054, PMID 7772607, PMID 14702039, PMID 17974005